One subsystem of 1414851.3 (emmamglass/ProbioticsAndWomensHealth), a genome-scale metabolic model of Pelistega indica: 21 reactions and 34 genes.
The model file names no subsystems; reactions are grouped by the subsystem or pathway that their identifiers have in BiGG, VMH, KEGG or MetaCyc, so a group may be only a fragment of its pathway.
Gene identifiers with a prefix, such as pasa:BAOM_3225, appear to be sequence matches in KEGG and can belong to other species.

- 2-Oxosuccinamate + H2O ⇌ Oxaloacetate + NH3 in the cytosol. 2-Oxosuccinamate amidohydrolase (EC 3.5.1.-, 3.5.1.3), encoded by pasa:BAOM_3225 or hgn:E6W36_08880.
- 2-Oxoglutarate + L-Aspartate ⇌ L-Glutamate + Oxaloacetate in the cytosol. 2-oxoglutarate-glutamate aminotransferase (EC 2.6.1.1), encoded by sje:AAV35_006245 or mpz:Marpi_0035.
- NADP + 2 L-Glutamate ⇌ NADPH + 2-Oxoglutarate + L-Glutamine + H+ in the cytosol. GOGAT (EC 1.4.1.13), encoded by amim:MIM_c04730 or aka:TKWG_03095 or cex:CSE_04160.
- H2O + NADP + L-Glutamate ⇌ NH3 + NADPH + 2-Oxoglutarate + H+ in the cytosol. Glutamate Dehydrogenase 2 (EC 1.4.1.3, 1.4.1.4), encoded by amim:MIM_c04730 or teq:TEQUI_0187 or aka:TKWG_03095 or sacz:AOT14_29160 or cex:CSE_04160.
- 2-Oxoglutaramate + H2O ⇌ NH3 + 2-Oxoglutarate in the cytosol. 2-Oxoglutaramate amidohydrolase (EC 3.5.1.-, 3.5.1.111, 3.5.1.3), encoded by pasa:BAOM_3225 or hgn:E6W36_08880.
- GABA + 2-Oxoglutarate ⇌ 4-Oxobutanoate + L-Glutamate in the cytosol. Gaba Transaminase (EC 2.6.1.19), encoded by tat:KUM_1442 or our:CEQ07_01280.
- L-Glutamine + D-fructose-6-phosphate ⇌ D-Glucosamine phosphate + L-Glutamate in the cytosol. Glucosamine--Fructose-6-Phosphate Aminotransferase (Isomerizing) (EC 2.6.1.16), encoded by red:roselon_00100 or cgy:CGLY_04015 or our:CEQ07_04115.
- 2 H2O + NADP + 1-Pyrroline-5-carboxylate ⇌ NADPH + L-Glutamate + H+ in the cytosol. (S)-1-Pyrroline-5-Carboxylate:Nadp+ Oxidoreductase (EC 1.5.1.12), encoded by amim:MIM_c06570.
- 2 H2O + NAD + 1-Pyrroline-5-carboxylate ⇌ NADH + L-Glutamate + H+ in the cytosol. 1-Pyrroline-5-Carboxylate Dehydrogenase (EC 1.5.1.12), encoded by amim:MIM_c06570.
- ATP + NH3 + L-Glutamate → ADP + Phosphate + L-Glutamine + H+ in the cytosol. Glutamate-Ammonia Ligase (EC 6.3.1.2), encoded by tas:TASI_1108.
- H2O + L-Glutamine → NH3 + L-Glutamate in the cytosol. GLUN (EC 3.5.1.2, 3.5.1.38, 6.3.5.4), encoded by amim:MIM_c26090 or haxi:HAALTHF_04080n or bgm:CAL15_13420 or bho:D560_3114.
- L-Glutamate + H+ → CO2 + GABA in the cytosol. GLUDC (EC 4.1.1.15), encoded by pvc:G3341_04080.
- 2-Oxoglutarate + L-Alanine ⇌ Pyruvate + L-Glutamate in the cytosol. ALT (EC 2.6.1.2), encoded by lhk:LHK_02491.
- H2O + ATP + L-Aspartate + L-Glutamine → PPi + AMP + L-Glutamate + 2 H+ + L-Asparagine in the cytosol. AS (EC 6.3.5.4), encoded by aka:TKWG_20425.
- L-Asparagine + H2O → NH3 + L-Aspartate in the cytosol. ASNN (EC 3.5.1.1, 3.5.1.38), encoded by teq:TEQUI_0869 or oan:Oant_0630.
- L-Aspartate ⇌ D-Aspartate in the cytosol. Aspartate Racemase (EC 5.1.1.13), encoded by mgra:A4G16_10285 or hia:H733_0086.
- L-Aspartate ⇌ NH3 + Fumarate in the cytosol. L-Aspartate ammonia-lyase (EC 3.5.1.38, 4.3.1.1), encoded by ial:IALB_2646.
- L-Argininosuccinate ⇌ L-Arginine + Fumarate in the cytosol. 2-(Nomega-L-arginino)succinate arginine-lyase (fumarate-forming) (EC 4.3.2.1), encoded by our:CEQ07_07295 or amim:MIM_c16970.
- ATP + L-Aspartate + Citrulline → PPi + AMP + 2 H+ + L-Argininosuccinate in the cytosol. ARGSS (EC 6.3.4.5), encoded by aka:TKWG_15100.
- H2O + NADP + 4-Oxobutanoate ⇌ NADPH + Succinate + 2 H+ in the cytosol. Succinate-Semialdehyde Dehydrogenase (Nad(P)+) (EC 1.2.1.16, 1.2.1.79), encoded by teg:KUK_1307 or salv:SALWKB2_0719 or our:CEQ07_01290.
- H2O + NAD + 4-Oxobutanoate ⇌ NADH + Succinate + 2 H+ in the cytosol. Succinate-semialdehyde dehydrogenase (EC 1.2.1.16, 1.2.1.24), encoded by teg:KUK_1307 or salv:SALWKB2_0719 or our:CEQ07_01290.

Subsystem: Alanine, aspartate and glutamate metabolism